One subsystem of S98_minglc_871_04-11-2021 (andreas-wagner-uzh/community-assembly-2022), a genome-scale metabolic model of an organism or community that the file does not name: 4 reactions.
The model file names no subsystems; reactions are grouped by the subsystem or pathway that their identifiers have in BiGG, VMH, KEGG or MetaCyc, so a group may be only a fragment of its pathway.

- NADP + CoA + btal -> NADPH + H+ + btcoa in the cytosol. butanal:NADP+ oxidoreductase (CoA-acylating), no gene assigned.
- NADH + H+ + btal <-> NAD + n-Butanol in the cytosol. rxn02527, no gene assigned.
- H2O + aacoa -> CoA + acac in the cytosol. Acetoacetyl-CoA hydrolase, no gene assigned.
- 2-Oxoglutarate + fadh2 -> FAD + 2-Hydroxyglutarate in the cytosol. 2-Hydroxyglutarate:(acceptor) 2-oxidoreductase, no gene assigned.

Subsystem: Butanoate metabolism